# Cardiolipin Biosynthesis CL(8:0/11:0/14:0/i-24:0) (SMP0667562)

Organism: Rattus norvegicus
Category: Metabolite Pathway / Metabolic
Propagated by homology from SMP0226648

## Description
Cardiolipin (CL) is an important component of the inner mitochondrial membrane where it constitutes about 20% of the total lipid composition. It is essential for the optimal function of numerous enzymes that are involved in mitochondrial energy metabolism (Wikipedia). Cardiolipin biosynthesis occurs mainly in the mitochondria, but there also exists an alternative synthesis route for CDP-diacylglycerol that takes place in the endoplasmic reticulum. This second route may supplement this pathway. All membrane-localized enzymes are coloured dark green in the image. First, dihydroxyacetone phosphate (or glycerone phosphate) from glycolysis is used by the cytosolic enzyme glycerol-3-phosphate dehydrogenase [NAD(+)] to synthesize sn-glycerol 3-phosphate. Second, the mitochondrial outer membrane enzyme glycerol-3-phosphate acyltransferase esterifies an acyl-group to the sn-1 position of sn-glycerol 3-phosphate to form 1-acyl-sn-glycerol 3-phosphate (lysophosphatidic acid or LPA). Third, the enzyme 1-acyl-sn-glycerol-3-phosphate acyltransferase converts LPA into phosphatidic acid (PA or 1,2-diacyl-sn-glycerol 3-phosphate) by esterifying an acyl-group to the sn-2 position of the glycerol backbone. PA is then transferred to the inner mitochondrial membrane to continue cardiolipin synthesis. Fourth, magnesium-dependent phosphatidate cytidylyltransferase catalyzes the conversion of PA into CDP-diacylglycerol. Fifth, CDP-diacylglycerol--glycerol-3-phosphate 3-phosphatidyltransferase synthesizes phosphatidylglycerophosphate (PGP). Sixth, phosphatidylglycerophosphatase and protein-tyrosine phosphatase dephosphorylates PGP to form phosphatidylglycerol (PG). Last, cardiolipin synthase catalyzes the synthesis of cardiolipin by transferring a phosphatidyl group from a second CDP-diacylglycerol to PG. It requires a divalent metal cation cofactor.

## References
PMID 15057822, PMID 22673903, PMID 15489334, PMID 15632090